communityA_1235835_3_modelXA_742823_3_model (LuisSoares/MMinte): Reactions with no subsystem (part 11 of 11)
Organism: Anaerotruncus sp. G3(2012)
1902 reactions and 1292 genes.

- => Protein biosynthesis in the cytosol_0. Protein biosynthesis, encoded by (fig|742823.3.peg.386) and (fig|742823.3.peg.761) and (fig|742823.3.peg.762) and (fig|742823.3.peg.757) and (fig|742823.3.peg.747) and (fig|742823.3.peg.356) and (fig|742823.3.peg.1878) and (fig|742823.3.peg.759) and (fig|742823.3.peg.749) and (fig|742823.3.peg.748) and unknown gene and (fig|742823.3.peg.2339) and (RefSeq.742823.3.ADMG01000013.CDS.1478.3397.rev or (fig|742823.3.peg.373)) and (fig|742823.3.peg.599) and (fig|742823.3.peg.366) and (fig|742823.3.peg.1680) and (fig|742823.3.peg.741) and (fig|742823.3.peg.753) and (fig|742823.3.peg.1523) and (fig|742823.3.peg.1117) and (fig|742823.3.peg.1489) and (fig|742823.3.peg.768) and ((fig|742823.3.peg.367) or RefSeq.742823.3.ADMG01000012.CDS.6998.8014.rev) and (fig|742823.3.peg.644) and (fig|742823.3.peg.1632) and ((fig|742823.3.peg.1876) or RefSeq.742823.3.ADMG01000041.CDS.11349.12935.rev) and (fig|742823.3.peg.764) and (RefSeq.742823.3.ADMG01000017.CDS.102432.103388.fwd or (fig|742823.3.peg.627)) and ((fig|742823.3.peg.539) or RefSeq.742823.3.ADMG01000017.CDS.10128.11939.fwd) and (fig|742823.3.peg.1625) and unknown gene and (fig|742823.3.peg.750) and (fig|742823.3.peg.1626) and (fig|742823.3.peg.736) and (fig|742823.3.peg.1484) and (fig|742823.3.peg.371) and (fig|742823.3.peg.370) and (fig|742823.3.peg.283) and (fig|742823.3.peg.1449) and (fig|742823.3.peg.767) and (fig|742823.3.peg.746) and RefSeq.742823.3.ADMG01000037.CDS.68574.70319.fwd and (fig|742823.3.peg.504) and (fig|742823.3.peg.354) and (fig|742823.3.peg.754) and (fig|742823.3.peg.755) and (fig|742823.3.peg.1479) and (fig|742823.3.peg.740) and (fig|742823.3.peg.485) and (fig|742823.3.peg.751) and (fig|742823.3.peg.756) and (fig|742823.3.peg.760) and (fig|742823.3.peg.643) and (fig|742823.3.peg.763) and (fig|742823.3.peg.334) and (fig|742823.3.peg.175) and (fig|742823.3.peg.1499) and (fig|742823.3.peg.1770) and (fig|742823.3.peg.645) and (fig|742823.3.peg.735) and (fig|742823.3.peg.758) and (fig|742823.3.peg.255) and (fig|742823.3.peg.745) and (fig|742823.3.peg.752) and (fig|742823.3.peg.1603) and (fig|742823.3.peg.503) and (fig|742823.3.peg.769) and (fig|742823.3.peg.357) and (fig|742823.3.peg.737) and (fig|742823.3.peg.727) and (fig|742823.3.peg.744) and (fig|742823.3.peg.1517) and (fig|742823.3.peg.766) and (fig|742823.3.peg.1483) and (fig|742823.3.peg.1514) and (fig|742823.3.peg.771) and (fig|742823.3.peg.1681).
- H2O + NAD + cis 2 Methyl 5 isopropylhexa 2 5 dienal <=> NADH + 2 H + cis 2 Methyl 5 isopropylhexa 2 5 dienoic acid in the cytosol_0. cis 2 Methyl 5 isopropylhexa 2 5 dienal dehydrogenase, encoded by RefSeq.742823.3.ADMG01000041.CDS.44668.45687.fwd or (fig|742823.3.peg.1907).
- NAD + 4 Hydroxy 5 phenyltetrahydro 1 3 oxazin 2 one <=> NADH + H + 5 Phenyl 1 3 oxazinane 2 4 dione in the cytosol_0. 4 hydroxy 5 phenyltetrahydro 1 3 oxazin 2 one NAD oxidoreductase, encoded by fig|742823.3.peg.953.
- ACTN <=> S Acetoin in the cytosol_0. Acetoin racemase, encoded by (fig|742823.3.peg.806) or RefSeq.742823.3.ADMG01000019.CDS.43234.43923.fwd.
- H2O + NAD + Glyoxalate <=> NADH + 2 H + Oxalate in the cytosol_0. aldehyde dehydrogenase glyoxylate NAD, encoded by fig|742823.3.peg.1308.
- ATP + Anthranilate <=> PPi + H + N Adenylylanthranilate in the cytosol_0. ATP anthranilate N adenylyltransferase, encoded by fig|742823.3.peg.1120.
- H2O + Sedoheptulose 1 7 bisphosphate => Phosphate + Sedoheptulose7 phosphate in the cytosol_0. Sedoheptulose 1 7 bisphosphate 1 phosphohydrolase, encoded by (fig|742823.3.peg.1053) or RefSeq.742823.3.ADMG01000028.CDS.35759.36832.rev.
- Sedoheptulose7 phosphate => D Glycero D manno heptose7 phosphate in the cytosol_0. D glycero beta D manno heptose 7 phosphate aldose ketose isomerase, encoded by unknown gene.
- ATP + D Glycero D manno heptose7 phosphate => ADP + H + D Glycero D manno heptose1 7 bisphosphate in the cytosol_0. ATP D glycero beta D manno heptose 7 phosphate 1 phosphotransferase, encoded by unknown gene.
- H2O + D Glycero D manno heptose1 7 bisphosphate => Phosphate + D Glycero D manno heptose1 phosphate in the cytosol_0. D glycero beta D manno heptose 1 7 bisphosphate 7 phosphohydrolase, encoded by fig|742823.3.peg.517.
- ATP + D Glycero D manno heptose1 phosphate => PPi + ADP D glycero D manno heptose in the cytosol_0. ATP D glycero beta D manno heptose 1 phosphate adenylyltransferase, encoded by unknown gene.
- H2O + NAD + Imidazole acetaldehyde => NADH + 2 H + 4 Imidazoleacetate in the cytosol_0. Imidazole acetaldehyde NAD oxidoreductase, encoded by fig|742823.3.peg.1308.
- 2 O2 + H + S Canadine <=> 2 H2O2 + Berberine in the cytosol_0. S Tetrahydroberberine oxigen oxidoreductase, encoded by fig|742823.3.peg.1800.
- NADH + H + Aldophosphamide <=> NAD + Alcophosphamide in the cytosol_0. alcophosphamide NAD oxidoreductase, encoded by fig|742823.3.peg.953.
- NAD + 3 Isopropylmalate <=> NADH + H + 2 isopropyl 3 oxosuccinate in the cytosol_0. 3 Isopropylmalate NAD oxidoreductase, encoded by (RefSeq.742823.3.ADMG01000031.CDS.23060.24160.fwd or (fig|742823.3.peg.1153)) or (RefSeq.742823.3.ADMG01000031.CDS.23060.24160.fwd or (fig|742823.3.peg.1153)).
- H + 2 isopropyl 3 oxosuccinate => CO2 + 4MOP in the cytosol_0. R01652, encoded by RefSeq.742823.3.ADMG01000031.CDS.23060.24160.fwd or (fig|742823.3.peg.1153).
- ATP + 1 2 Diisohexadecanoyl sn glycerol <=> ADP + 1 2 diisohexadecanoyl sn glycerol 3 phosphate in the cytosol_0. isohexadecanoyl Diacylglycerol kinase, encoded by fig|742823.3.peg.2318.
- ATP + 5 diphosphomevalonate => ADP + Phosphate + CO2 + Isopentenyldiphosphate in the cytosol_0. ATP R 5 diphosphomevalonate carboxy lyase adding ATP isopentenyl diphosphate forming, encoded by RefSeq_._742823_._3_._ADMG01000017_._CDS_._163882_._164946_._fwd.
- H2O + 2 Acyl sn glycero 3 phosphoglycerol tetradec 7 enoyl => H + Glycerophosphoglycerol + tetradecenoate in the cytosol_0. Lysophospholipase L2 2 acylglycerophosphoglycerol n C14 1, encoded by fig|742823.3.peg.1041.
- H2O [cytosol_0] + ATP [cytosol_0] + 2 Citrate [extracellular_0] + fe3 [extracellular_0] => ADP [cytosol_0] + Phosphate [cytosol_0] + H [cytosol_0] + 2 Citrate [cytosol_0] + fe3 [cytosol_0]. iron III dicitrate transport via ABC system, encoded by fig|742823.3.peg.54.
- NADH + H + Butanal <=> NAD + n Butanol in the cytosol_0. R03544, encoded by ((fig|742823.3.peg.1082) or (fig|742823.3.peg.1914)) and unknown gene.
- NAD + 2 Naphthylmethanol <=> NADH + H + 2 Naphthaldehyde in the cytosol_0. 2 naphthylmethanol NAD oxidoreductase, encoded by fig|742823.3.peg.953.
- H2O + NAD + 2 Naphthaldehyde <=> NADH + 2 H + 2 Naphthoic acid in the cytosol_0. R06928, encoded by RefSeq.742823.3.ADMG01000041.CDS.44668.45687.fwd or (fig|742823.3.peg.1907).
- NADH + H + 2E Octadecenoyl acp <=> NAD + Stearoyl acyl carrier protein in the cytosol_0. R07765, encoded by fig|742823.3.peg.1750.
- H2O + H + Sepiapterin <=> NH3 + Xanthopterin B2 in the cytosol_0. Sepiapterin aminohydrolase, encoded by fig|742823.3.peg.2327.
- NAD + 1 Alcohol <=> NADH + H + RCHO in the cytosol_0. primary, encoded by fig|742823.3.peg.953.
- H2O + Phytate <=> Phosphate + H + Inositol 1 2 3 5 6 pentakisphosphate in the cytosol_0. myo inositol hexakisphosphate 4 phosphohydrolase, encoded by (fig|742823.3.peg.855) or (fig|742823.3.peg.1169) or (fig|742823.3.peg.1724) or (fig|742823.3.peg.251).
- H2O + Nicotinamide => NH3 + Niacin in the cytosol_0. Nicotinamide amidohydrolase, encoded by fig|742823.3.peg.2187.
- UDP glucosamine <=> UDP galactosamine in the cytosol_0. UDPglucosamine 4 epimerase, encoded by (fig|742823.3.peg.523) or RefSeq.742823.3.ADMG01000016.CDS.99640.100635.fwd.
- NADH + H + Dihydrobiopterin <=> NAD + Tetrahydrobiopterin in the cytosol_0. 5 6 7 8 tetrahydrobiopterin NAD oxidoreductase, encoded by fig|742823.3.peg.150.
- NADPH + H + Dihydrobiopterin <=> NADP + Tetrahydrobiopterin in the cytosol_0. 5 6 7 8 tetrahydrobiopterin NADP oxidoreductase, encoded by fig|742823.3.peg.150.
- 2 3 Dihydroxy 3 methylvalerate => H2O + 3MOP in the cytosol_0. 2 3 Dihydroxy 3 methylpentanoate hydro lyase, encoded by (fig|742823.3.peg.828) or RefSeq.742823.3.ADMG01000020.CDS.19926.21584.rev.
- NAD + CoA + 3MOP => NADH + CO2 + 2 Methylbutyryl CoA in the cytosol_0. S 3 methyl 2 oxopentanoate NAD 2 oxidoreductase CoA methylbutanoylating, encoded by unknown gene.
- H2O + Inositol 4 phosphate => Phosphate + L Inositol in the cytosol_0. 1D myo Inositol 4 phosphate phosphohydrolase, encoded by fig|742823.3.peg.1124.
- H2O + Methacrylyl CoA <=> S 3 Hydroxyisobutyryl CoA in the cytosol_0. S 3 Hydroxyisobutyryl CoA hydro lyase, encoded by fig|742823.3.peg.546.
- NADH + CO2 + 2 Oxobutyrate <=> NAD + D erythro 3 Methylmalate in the cytosol_0. 2R 3S 3 methylmalate NAD oxidoreductase, encoded by RefSeq.742823.3.ADMG01000031.CDS.23060.24160.fwd or (fig|742823.3.peg.1153).
- H2O + ADPribose => AMP + 2 H + ribose 5 phosphate in the cytosol_0. ADP ribose ribophosphohydrolase, encoded by fig|742823.3.peg.163.
- NADH + H + 2E Octenoyl acp => NAD + Octanoyl ACP in the cytosol_0. Octanoyl acyl carrier protein malonyl CoA C acyltransferasedecarboxylating oxoacyl and enoyl reducing, encoded by fig|742823.3.peg.1750.
- H2O + NADP + 5 2 Formylethyl 4 6 dihydroxypicolinate <=> NADPH + 2 H + 5 2 Carboxyethyl 4 6 dihydroxypicolinate in the cytosol_0. R04917, encoded by RefSeq.742823.3.ADMG01000041.CDS.44668.45687.fwd or (fig|742823.3.peg.1907).
- H2O + NAD + 5 2 Formylethyl 4 6 dihydroxypicolinate <=> NADH + 2 H + 5 2 Carboxyethyl 4 6 dihydroxypicolinate in the cytosol_0. R04916, encoded by RefSeq.742823.3.ADMG01000041.CDS.44668.45687.fwd or (fig|742823.3.peg.1907).
- H2O + NAD + L Lactaldehyde <=> NADH + 2 H + L Lactate in the cytosol_0. S lactaldehyde NAD oxidoreductase, encoded by fig|742823.3.peg.884.
- NADH + O2 + H + Terephthalate <=> NAD + Terephthalate 1 2 cis dihydrodiol in the cytosol_0. benzene 1 4 dicarboxylate NADH oxygen oxidoreductase 1 2 hydroxylating, encoded by fig|742823.3.peg.1399.
- 2 methyl 3 hydroxy butyryl CoA <=> H2O + Tiglyl CoA in the cytosol_0. 2S 3S 3 Hydroxy 2 methylbutanoyl CoA hydro liase, encoded by fig|742823.3.peg.546.
- H2O + phosphoserine => Phosphate + L Serine in the cytosol_0. O phospho L serine phosphohydrolase, encoded by (fig|742823.3.peg.855) or (fig|742823.3.peg.1169) or (fig|742823.3.peg.1724) or (fig|742823.3.peg.251).
- H2O + NAD + R Citronellal <=> NADH + 2 H + Citronellate in the cytosol_0. R08087, encoded by RefSeq.742823.3.ADMG01000041.CDS.44668.45687.fwd or (fig|742823.3.peg.1907).
- H2O + NAD + S Citronellal <=> NADH + 2 H + Citronellate in the cytosol_0. R08096, encoded by RefSeq.742823.3.ADMG01000041.CDS.44668.45687.fwd or (fig|742823.3.peg.1907).
- H2O + H + 5 Methylcytosine => NH3 + Thymine in the cytosol_0. 5 Methylcytosine aminohydrolase, encoded by fig|742823.3.peg.1028.
- ATP + Nicotinate ribonucleotide <=> PPi + Deamido NAD in the cytosol_0. ATP nicotinamide nucleotide adenylyltransferase, encoded by (fig|742823.3.peg.419) or (fig|742823.3.peg.419).
- ATP + NH3 + Deamido NAD => NAD + PPi + AMP + 2 H in the cytosol_0. deamido NAD ammonia ligase AMP forming, encoded by (fig|742823.3.peg.2104) or RefSeq.742823.3.ADMG01000039.CDS.15795.19724.rev.
- ATP + Phycite <=> ADP + D Erythritol 4 phosphate in the cytosol_0. ATP erythritol 4 phosphotransferase, encoded by (fig|742823.3.peg.1623) or RefSeq.742823.3.ADMG01000037.CDS.1664.3154.fwd.
- H2O + 5 Hydroxyisourate => CO2 + H + R Allantoin in the cytosol_0. R06063, encoded by unknown gene.
- NADH + 2 O2 + 2 NO <=> NAD + H + 2 Nitrate in the cytosol_0. nitric oxide NADPH2 oxygen oxidoreductase, encoded by fig|742823.3.peg.844.
- H2O + NADP + Nitrite <=> NADPH + H + Nitrate in the cytosol_0. nitrite NADP oxidoreductase, encoded by fig|742823.3.peg.775.
- NADPH + 2 O2 + 2 NO <=> NADP + H + 2 Nitrate in the cytosol_0. nitric oxide NADPH2 oxygen oxidoreductase, encoded by fig|742823.3.peg.844.
- S Hydroxyoctanoyl CoA <=> H2O + 2E Octenoyl CoA in the cytosol_0. S Hydroxyoctanoyl CoA hydro lyase, encoded by fig|742823.3.peg.546.
- ATP + Viomycin <=> ADP + H + O Phosphoviomycin in the cytosol_0. ATP viomycin O phosphotransferase, encoded by fig|742823.3.peg.2318.
- ATP + CoA + Acetoacetate => PPi + AMP + H + Acetoacetyl CoA in the cytosol_0. Acetoacetate CoA ligase AMP forming, encoded by ((fig|742823.3.peg.66) or (fig|742823.3.peg.65) or (fig|742823.3.peg.452) or (fig|742823.3.peg.609) or (fig|742823.3.peg.2254)) and unknown gene.
- ATP + 1 2 Dianteisopentadecanoyl sn glycerol <=> ADP + 1 2 dianteisopentadecanoyl sn glycerol 3 phosphate in the cytosol_0. anteisopentadecanoyl Diacylglycerol kinase, encoded by fig|742823.3.peg.2318.
- 2 H2O + NH3 + 6 Cytochrome c3 <=> 8 H + Nitrite + 6 Cytochrome c2 in the cytosol_0. ammonia ferricytochrome c oxidoreductase, encoded by fig|742823.3.peg.44.
- H2O + NAD + Ferulaldehyde <=> NADH + 2 H + Ferulate in the cytosol_0. Coniferyl aldehyde NAD oxidoreductase, encoded by (fig|742823.3.peg.800) or RefSeq.742823.3.ADMG01000019.CDS.37376.38665.rev.
- H2O + NADP + Ferulaldehyde <=> NADPH + 2 H + Ferulate in the cytosol_0. Coniferyl aldehyde NADP oxidoreductase, encoded by (fig|742823.3.peg.800) or RefSeq.742823.3.ADMG01000019.CDS.37376.38665.rev.
- NAD + L Malate => NADH + CO2 + Pyruvate in the cytosol_0. S malate NAD oxidoreductase decarboxylating, encoded by fig|742823.3.peg.488.
- ATP + GTP <=> AMP + 2 H + Guanosine 5 triphosphate 3 diphosphate in the cytosol_0. ATP GTP 3 diphosphotransferase, encoded by (fig|742823.3.peg.374) or (fig|742823.3.peg.1776).
- H2O + 4 Phosphonooxy threonine => Phosphate + 4 Hydroxy L threonine in the cytosol_0. O Phospho 4 hydroxy L threonine phospho lyase adding water, encoded by (fig|742823.3.peg.315) or (fig|742823.3.peg.1903) or (fig|742823.3.peg.1074) or RefSeq.742823.3.ADMG01000009.CDS.30325.31761.rev or RefSeq.742823.3.ADMG01000041.CDS.40516.41994.rev or RefSeq.742823.3.ADMG01000029.CDS.9405.10511.fwd.
- H + Pretyrosine => H2O + CO2 + L Phenylalanine in the cytosol_0. L arogenate hydro lyase decarboxylating L phenylalanine forming, encoded by fig|742823.3.peg.2116.
- H2O + 2 Acyl sn glycero 3 phosphoethanolamine tetradec 7 enoyl => H + Glycerophosphoethanolamine + tetradecenoate in the cytosol_0. Lysophospholipase L2 2 acylglycerophosphoethanolamine n C14 1, encoded by fig|742823.3.peg.1041.
- ADP + H + deoxyribose 5 phosphate <=> ATP + Thyminose in the cytosol_0. R02750, encoded by (fig|742823.3.peg.1179) or RefSeq.742823.3.ADMG01000031.CDS.52489.53490.fwd.
- Z Phenylacetaldehyde oxime <=> H2O + Benzyl cyanide in the cytosol_0. Z phenylacetaldehyde oxime hydro lyase, encoded by (fig|742823.3.peg.1559) or RefSeq.742823.3.ADMG01000035.CDS.140090.141172.fwd.
- ATP + CoA + fa1 => PPi + AMP + fa1coa in the cytosol_0. FACOAL140ISO, encoded by (fig|742823.3.peg.66) or (fig|742823.3.peg.65) or (fig|742823.3.peg.452) or (fig|742823.3.peg.609) or (fig|742823.3.peg.2254).
- ATP + Ins1 4 5P3 <=> ADP + Inositol 1 3 4 5 tetrakisphosphate in the cytosol_0. ATP 1D myo inositol 1 4 5 trisphosphate 3 phosphotransferase, encoded by (fig|742823.3.peg.1467) or RefSeq.742823.3.ADMG01000035.CDS.25928.26962.rev.
- H2O + Agmatine => Urea + Putrescine in the cytosol_0. Agmatine amidinohydrolase, encoded by (fig|742823.3.peg.1868) or RefSeq.742823.3.ADMG01000041.CDS.1008.1967.fwd.
- TSH + ROOH <=> H2O + TSST + ROH in the cytosol_0. trypanothione hydroperoxide oxidoreductase, encoded by RefSeq_._742823_._3_._ADMG01000017_._CDS_._40643_._41206_._fwd.
- CMP N acetylneuraminate + GM2 <=> CMP + H + GD2 in the cytosol_0. R04632, encoded by (fig|742823.3.peg.1598) or (fig|742823.3.peg.1679).
- ATP + PM <=> ADP + H + Pyridoxamine phosphate in the cytosol_0. ATP pyridoxal 5 phosphotransferase, encoded by (fig|742823.3.peg.1902) or RefSeq.742823.3.ADMG01000041.CDS.39616.40500.rev.
- H2O + NAD + alpha Tolualdehyde <=> NADH + H + PACT in the cytosol_0. Phenylacetaldehyde NAD oxidoreductase, encoded by RefSeq_._742823_._3_._ADMG01000035_._CDS_._87488_._88771_._rev.
- H2O + NAD + Salicylaldehyde <=> NADH + 2 H + SALC in the cytosol_0. salicylaldehyde NAD oxidoreductase, encoded by RefSeq.742823.3.ADMG01000041.CDS.44668.45687.fwd or (fig|742823.3.peg.1907).
- H2O + 2 Phosphoglycolate => Phosphate + Glycolate in the cytosol_0. 2 Phosphoglycolate phosphohydrolase, encoded by fig|742823.3.peg.807.
- NADH + H + Chloral hydrate <=> H2O + NAD + Trichloroethanol in the cytosol_0. trichloroethanol NAD oxidoreductase, encoded by fig|742823.3.peg.953.
- NADH + H + 4 methyl trans pent 2 enoyl ACP => NAD + 4 methyl pentanoyl ACP in the cytosol_0. 4 methyl trans pent 2 enoyl ACP NAD oxidoreductase A specific, encoded by fig|742823.3.peg.1750.
- Phosphate + H + GDP L galactose <=> GDP + L Galactose 1 phosphate in the cytosol_0. R07678, encoded by fig|742823.3.peg.601.
- NADP + Acetoacetate + CoM <=> NADPH + CO2 + 2 Oxopropyl CoM in the cytosol_0. 2 mercaptoethanesulfonate acetoacetate NADP oxidoreductase decarboxylating, encoded by RefSeq_._742823_._3_._ADMG01000058_._CDS_._74468_._75421_._rev.
- NADH + H + 12 methyl trans tridec 2 enoyl ACP => NAD + 12 methyl tridecanoyl ACP in the cytosol_0. 12 methyl trans tridec 2 enoyl ACP NAD oxidoreductase A specific, encoded by fig|742823.3.peg.1750.
- Protein serine <=> Protein D serine in the cytosol_0. Protein L serine epimerase, encoded by RefSeq.742823.3.ADMG01000058.CDS.18462.19268.rev or (fig|742823.3.peg.2311).
- CMP N acetylneuraminate + GM3 <=> CMP + H + GD3 in the cytosol_0. CMP N acetylneuraminate alpha N acetylneuraminyl 2 3 beta D galactoside alpha 2 8 N acetylneuraminyltransferase, encoded by (fig|742823.3.peg.1598) or (fig|742823.3.peg.1679).
- H + 4 Carboxymuconolactone => CO2 + 3 oxoadipate enol lactone in the cytosol_0. 4 Carboxymuconolactone carboxy lyase, encoded by fig|742823.3.peg.1405.
- Glucose 1 phosphate <=> D glucose 6 phosphate in the cytosol_0. alpha D Glucose 1 phosphate 1 6 phosphomutase, encoded by fig|742823.3.peg.514.
- D glucose 6 phosphate <=> beta D Glucose 6 phosphate in the cytosol_0. alpha D Glucose 6 phosphate ketol isomerase, encoded by fig|742823.3.peg.513.
- beta D Glucose 6 phosphate <=> D fructose 6 phosphate in the cytosol_0. beta D Glucose 6 phosphate ketol isomerase, encoded by fig|742823.3.peg.513.
- ADP + D fructose 6 phosphate <=> AMP + 2 H + D fructose 1 6 bisphosphate in the cytosol_0. ADP D fructose 6 phosphate 1 phosphotransferase, encoded by (fig|742823.3.peg.1179) or RefSeq.742823.3.ADMG01000031.CDS.52489.53490.fwd.
- H2O + D fructose 1 6 bisphosphate => Phosphate + D fructose 6 phosphate in the cytosol_0. D Fructose 1 6 bisphosphate 1 phosphohydrolase, encoded by (fig|742823.3.peg.2294) or ((fig|742823.3.peg.1053) or RefSeq.742823.3.ADMG01000028.CDS.35759.36832.rev).
- D glucose 6 phosphate <=> D fructose 6 phosphate in the cytosol_0. D glucose 6 phosphate aldose ketose isomerase, encoded by fig|742823.3.peg.513.
- H2O + D Fructose 2 6 bisphosphate <=> Phosphate + 2 H + D fructose 6 phosphate in the cytosol_0. beta D fructose 2 6 bisphosphate 2 phosphohydrolase, encoded by fig|742823.3.peg.665.
- H2O + NADP + 4 Aminobutanal => NADPH + 2 H + GABA in the cytosol_0. 4 Aminobutyraldehyde NAD oxidoreductase, encoded by fig|742823.3.peg.1308.
- ATP + CoA + fa11 => PPi + AMP + fa11coa in the cytosol_0. FACOAL170ISO, encoded by (fig|742823.3.peg.66) or (fig|742823.3.peg.65) or (fig|742823.3.peg.452) or (fig|742823.3.peg.609) or (fig|742823.3.peg.2254).
- 4 Coumaroyl CoA + Delphin <=> CoA + Delphinidin 3 O beta D glucoside 5 O 6 coumaroyl beta D glucoside in the cytosol_0. hydroxycinnamoyl CoA anthocyanidin 3 5 diglucoside 5 O glucoside 6 O hydroxycinnamoyltransferase, encoded by fig|742823.3.peg.699.
- D Lysine <=> 2 5 Diaminohexanoate in the cytosol_0. D 2 6 Diaminohexanoic acid 5 6 aminomutase, encoded by RefSeq.742823.3.ADMG01000037.CDS.30043.31326.rev or (fig|742823.3.peg.1652).
- NAD + Retinol <=> NADH + H + Retinal in the cytosol_0. retinol NAD oxidoreductase, encoded by fig|742823.3.peg.953.
- CMP N acetylneuraminate + alpha N Acetylneuraminyl 2 3 beta D galactosyl R <=> CMP + H + alpha N Acetylneuraminyl 2 8 alpha N acetylneuraminyl 2 3 beta D galactosyl R in the cytosol_0. CMP N acetylneuraminate alpha N acetylneuraminyl 2 3 beta D galactoside alpha 2 8 N acetylneuraminyltransferase, encoded by (fig|742823.3.peg.1598) or (fig|742823.3.peg.1679).
- H2O + H + L 2 Lysophosphatidylethanolamine => Glycerophosphoethanolamine + ocdca in the cytosol_0. Lysophospholipase L1 2 acylglycerophosphoethanolamine n C18 0 periplasm, encoded by fig|742823.3.peg.1041.
- NAD + 1 Naphthalenemethanol <=> NADH + H + 1 Naphthaldehyde in the cytosol_0. 1 hydroxymethylnaphthalene NAD oxidoreductase, encoded by fig|742823.3.peg.953.
- H2O + NAD + 1 Naphthaldehyde <=> NADH + 2 H + 1 Naphthoic acid in the cytosol_0. R06918, encoded by RefSeq.742823.3.ADMG01000041.CDS.44668.45687.fwd or (fig|742823.3.peg.1907).
- Retinol <=> 11 cis Retinol in the cytosol_0. all trans Retinol 11 cis trans isomerase, encoded by RefSeq_._742823_._3_._ADMG01000007_._CDS_._117455_._118204_._fwd.
- NADH + H + 2E Hexadecenoyl acp => NAD + hexadecanoyl acp in the cytosol_0. Hexadecanoyl acyl carrier protein malonyl CoA C acyltransferasedecarboxylating oxoacyl and enoyl reducing, encoded by fig|742823.3.peg.1750.
- H2O + NAD + 4 Aminobutanal => NADH + 2 H + GABA in the cytosol_0. 4 aminobutanal NAD 1 oxidoreductase, encoded by (fig|742823.3.peg.1308) or (RefSeq.742823.3.ADMG01000041.CDS.44668.45687.fwd or (fig|742823.3.peg.1907)).
- NAD + 2 Phenyl 1 3 propanediol monocarbamate <=> NADH + H + 3 Carbamoyl 2 phenylpropionaldehyde in the cytosol_0. 2 phenyl 1 3 propanediol monocarbamate NAD oxidoreductase, encoded by fig|742823.3.peg.953.
- NADH + 2 H + 2E Tetradecenoyl acp => NAD + Myristoyl ACP in the cytosol_0. Tetradecanoyl acyl carrier protein malonyl CoA C acyltransferasedecarboxylating oxoacyl and enoyl reducing, encoded by fig|742823.3.peg.1750.
- H2O + S Methyl 3 phospho 1 thio D glycerate <=> Phosphate + H + S Methyl 1 thio D glycerate in the cytosol_0. S Methyl 3 phospho 1 thio D glycerate phosphohydrolase, encoded by fig|742823.3.peg.807.
- H2O + dAMP => Phosphate + Deoxyadenosine in the cytosol_0. 2 Deoxyadenosine 5 monophosphate phosphohydrolase, encoded by fig|742823.3.peg.665.
- ATP + NAD <=> NADP + ADP + H in the cytosol_0. ATP NAD 2 phosphotransferase, encoded by fig|742823.3.peg.1751.
- 3 Lysolecithin <=> 2 Lysolecithin in the cytosol_0. Lysolecithin 2 3 acylmutase, encoded by (fig|742823.3.peg.2360) or RefSeq.742823.3.ADMG01000058.CDS.71361.72707.fwd.
- H2O + NAD + gamma glutamyl gamma butyraldehyde => NADH + 2 H + gamma Glutamyl GABA in the cytosol_0. R07417, encoded by RefSeq.742823.3.ADMG01000041.CDS.44668.45687.fwd or (fig|742823.3.peg.1907).
- ATP + CoA + fa3 => PPi + AMP + fa3coa in the cytosol_0. FACOAL150ISO, encoded by (fig|742823.3.peg.66) or (fig|742823.3.peg.65) or (fig|742823.3.peg.452) or (fig|742823.3.peg.609) or (fig|742823.3.peg.2254).
- NADPH + H + N2 Acetyl L aminoadipyl delta phosphate => NADP + Phosphate + N2 Acetyl L aminoadipate semialdehyde in the cytosol_0. RXN 5183c, encoded by RefSeq.742823.3.ADMG01000041.CDS.44668.45687.fwd or (fig|742823.3.peg.1907).
- H2O + NAD + o Formylbenzoic acid <=> NADH + 2 H + Phthalate in the cytosol_0. 2 formylbenzoate NAD oxidoreductase, encoded by RefSeq.742823.3.ADMG01000041.CDS.44668.45687.fwd or (fig|742823.3.peg.1907).
- 2 H2O + ATP + 5 Oxoproline => ADP + Phosphate + L Glutamate + H in the cytosol_0. 5 oxo L proline amidohydrolase ATP hydrolysing, encoded by (fig|742823.3.peg.1868) or RefSeq.742823.3.ADMG01000041.CDS.1008.1967.fwd.
- H2O + NAD + 4 Hydroxymethylsalicylaldehyde <=> NADH + 2 H + 4 Hydroxymethylsalicylate in the cytosol_0. R06935, encoded by RefSeq.742823.3.ADMG01000041.CDS.44668.45687.fwd or (fig|742823.3.peg.1907).
- H2O + 2 tetradec 7 enoyl sn glycerol 3 phosphate => 2 H + Glycerol 3 phosphate + tetradecenoate in the cytosol_0. Lysophospholipase L2 2 acylglycerophosphotidate n C14 1, encoded by fig|742823.3.peg.1041.
- H2O + Biuret <=> NH3 + Allophanate in the cytosol_0. biuret amidohydrolase, encoded by RefSeq.742823.3.ADMG01000017.CDS.100889.101401.fwd or RefSeq.742823.3.ADMG01000035.CDS.215322.215846.fwd or (fig|742823.3.peg.1616) or (fig|742823.3.peg.625).
- 3 H + Precorrin 8 <=> Hydrogenobyrinate in the cytosol_0. Precorrin 8X 11 12 methylmutase, encoded by fig|742823.3.peg.514.
- NADP + L Lyxitol <=> NADPH + H + L Arabinose in the cytosol_0. L Arabitol NADP 1 oxidoreductase, encoded by fig|742823.3.peg.1973.
- H2O + 2 H + 3 Ureidoisobutyrate => CO2 + NH3 + 3 Aminoisobutanoate in the cytosol_0. 3 Ureidoisobutyrate amidohydrolase, encoded by (fig|742823.3.peg.414) or (fig|742823.3.peg.2170).
- ATP + 1 2 Diacyl sn glycerol didodecanoyl <=> ADP + 1 2 didodecanoyl sn glycerol 3 phosphate in the cytosol_0. diacylglycerol kinase n C12 0, encoded by fig|742823.3.peg.2318.
- Caffeoyl CoA + Pelargonin <=> CoA + Pelargonidin 3 glucoside 5 caffeoylglucoside in the cytosol_0. hydroxycinnamoyl CoA anthocyanidin 3 5 diglucoside 5 O glucoside 6 O hydroxycinnamoyltransferase, encoded by fig|742823.3.peg.699.
- S 3 Hydroxytetradecanoyl CoA <=> H2O + 2E Tetradecenoyl CoA in the cytosol_0. S 3 Hydroxytetradecanoyl CoA hydro lyase, encoded by fig|742823.3.peg.546.
- GTP + Glucose 1 phosphate <=> PPi + GDP glucose in the cytosol_0. GTP alpha D glucose 1 phosphate guanylyltransferase, encoded by fig|742823.3.peg.1465.
- H2O + H + 5 Deoxy 5 fluorocytidine <=> NH3 + Doxifluridine in the cytosol_0. 5 deoxy 5 fluorocytidine aminohydrolase, encoded by fig|742823.3.peg.1790.
- H2O + 5 Hydroxyisourate => H + 5 Hydroxy 2 oxo 4 ureido 2 5 dihydro 1H imidazole 5 carboxylate in the cytosol_0. 5 hydroxyisourate amidohydrolase, encoded by fig|742823.3.peg.19.
- 5 Hydroxy 2 oxo 4 ureido 2 5 dihydro 1H imidazole 5 carboxylate => CO2 + R Allantoin in the cytosol_0. R06605, encoded by unknown gene.
- NADH + H + 8 methyl trans non 2 enoyl ACP => NAD + 8 methyl nonanoyl ACP in the cytosol_0. 8 methyl trans non 2 enoyl ACP NAD oxidoreductase A specific, encoded by fig|742823.3.peg.1750.
- Succinyl CoA + L Homoserine => CoA + O Succinyl L homoserine in the cytosol_0. Succinyl CoA L homoserine O succinyltransferase, encoded by RefSeq_._742823_._3_._ADMG01000002_._CDS_._18253_._18594_._rev.
- 4 Coumaroyl CoA + Cyanin <=> CoA + Cyanidin 3 O beta D glucoside 5 O 6 coumaroyl beta D glucoside in the cytosol_0. hydroxycinnamoyl CoA anthocyanidin 3 5 diglucoside 5 O glucoside 6 O hydroxycinnamoyltransferase, encoded by fig|742823.3.peg.699.
- H2O + 5 Hydroxyisourate => CO2 + H + Allantoin in the cytosol_0. R06064, encoded by unknown gene.
- NADH + H + 2E Hexenoyl acp => NAD + Hexanoyl ACP in the cytosol_0. Hexanoyl acyl carrier protein malonyl CoA C acyltransferasedecarboxylating oxoacyl and enoyl reducing, encoded by fig|742823.3.peg.1750.
- H2O + 4 Nitrophenyl phosphate => Phosphate + PNP in the cytosol_0. 4 Nitrophenyl phosphate phosphohydrolase, encoded by fig|742823.3.peg.245.
- S 3 Hydroxybutyryl CoA <=> H2O + Crotonyl CoA in the cytosol_0. S 3 Hydroxybutanoyl CoA hydro lyase, encoded by fig|742823.3.peg.546.
- CoA + Cephalosporin C <=> Acetyl CoA + Deacetylcephalosporin C in the cytosol_0. acetyl CoA deacetylcephalosporin C O acetyltransferase, encoded by RefSeq_._742823_._3_._ADMG01000008_._CDS_._15821_._17059_._rev.
- Acetyl CoA + Cortisol <=> CoA + Cortell in the cytosol_0. Acetyl CoA cortisol O acetyltransferase, encoded by RefSeq_._742823_._3_._ADMG01000029_._CDS_._68296_._69081_._rev.
- Acetyl CoA + Histone L lysine <=> CoA + Acetylhistone in the cytosol_0. Acetyl CoA histone acetyltransferase, encoded by RefSeq_._742823_._3_._ADMG01000016_._CDS_._98231_._99082_._rev or RefSeq_._742823_._3_._ADMG01000016_._CDS_._22233_._22847_._fwd or RefSeq_._742823_._3_._ADMG01000016_._CDS_._77767_._78489_._rev.
- Acetyl CoA + D Glucosamine1 phosphate => CoA + H + N Acetyl D glucosamine1 phosphate in the cytosol_0. Acetyl CoA D glucosamine 1 phosphate N acetyltransferase, encoded by (fig|742823.3.peg.699) and (fig|742823.3.peg.699).
- UTP + N Acetyl D glucosamine1 phosphate <=> PPi + UDP N acetylglucosamine in the cytosol_0. UTP N acetyl alpha D glucosamine 1 phosphate uridylyltransferase, encoded by (fig|742823.3.peg.699) and (fig|742823.3.peg.699).
- UDP N acetylglucosamine <=> UDP N acetyl D galactosamine in the cytosol_0. UDP N acetyl D glucosamine 4 epimerase, encoded by (fig|742823.3.peg.523) or RefSeq.742823.3.ADMG01000016.CDS.99640.100635.fwd.
- UDP N acetylglucosamine + beta D Glucuronyl 1 3 D galactosylproteoglycan <=> UDP + alpha N Acetyl D glucosaminyl 1 4 beta D glucuronosyl 1 3 beta D galactosyl 1 3 beta D galactosyl 1 4 beta D xylosylproteoglycan in the cytosol_0. UDP N acetyl D glucosamine beta D glucuronosyl 1 3 beta D galactosyl 1 3 beta D galactosyl 1 4 beta D xylosyl proteoglycan, encoded by RefSeq_._742823_._3_._ADMG01000037_._CDS_._46139_._47251_._fwd.
- UDP N acetylglucosamine + H + HMA => UDP 3 O beta hydroxymyristoyl N acetylglucosamine + ACP in the cytosol_0. 3 Hydroxytetradecanoly acyl carrier protein UDP N acetyl glucosamine 3 O 3 hydroxytetradecanoyltransferase, encoded by fig|742823.3.peg.1087.
- H2O + GTP => Formamidopyrimidine nucleoside triphosphate in the cytosol_0. GTP 8 9 hydrolase, encoded by (fig|742823.3.peg.728) or ((fig|742823.3.peg.2201) or (fig|742823.3.peg.2203) or (fig|742823.3.peg.2202)).
- NAD + 3 4 Dihydroxyphenylethyleneglycol <=> NADH + H + 3 4 Dihydroxymandelaldehyde in the cytosol_0. 3 4 dihydroxyphenylethyleneglycol NAD oxidoreductase, encoded by fig|742823.3.peg.953.
- NADP + Protein dithiol <=> NADPH + H + Protein disulfide in the cytosol_0. protein dithiol NADP oxidoreductase, encoded by fig|742823.3.peg.1651.
- D mannose 6 phosphate <=> D Mannose1 phosphate in the cytosol_0. D mannose 6 phosphate 1 6 phosphomutase, encoded by fig|742823.3.peg.514.
- NADH + H + trans Octodec 2 enoyl ACP => NAD + Octodecanoyl ACP in the cytosol_0. trans Octodec 2 enoyl ACP NAD oxidoreductase A specific, encoded by fig|742823.3.peg.1750.
- ADP D glycero D manno heptose <=> ADP L glycero D manno heptose in the cytosol_0. ADP D glycero D manno heptose 6 epimerase, encoded by fig|742823.3.peg.516.
- Glucuronate <=> D Fructuronate in the cytosol_0. D glucuronate aldose ketose isomerase, encoded by RefSeq_._742823_._3_._ADMG01000028_._CDS_._34420_._35157_._rev.
- ATP + 1 2 Diisotetradecanoyl sn glycerol <=> ADP + 1 2 diisotetradecanoyl sn glycerol 3 phosphate in the cytosol_0. isotetradecanoyl Diacylglycerol kinase, encoded by fig|742823.3.peg.2318.
- CMP N acetylneuraminate + GM1 <=> CMP + H + GD1b in the cytosol_0. R04649, encoded by (fig|742823.3.peg.1598) or (fig|742823.3.peg.1679).
- S Alkyl L cysteine S oxide <=> Dehydroalanine + Alkyl sulfenate in the cytosol_0. S Alkyl L cysteine S oxide alkyl sulfenate lyase, encoded by (fig|742823.3.peg.1222) or RefSeq.742823.3.ADMG01000031.CDS.103806.104993.fwd.
- ATP + 1 2 Diacyl sn glycerol ditetradecanoyl <=> ADP + 1 2 ditetradecanoyl sn glycerol 3 phosphate in the cytosol_0. diacylglycerol kinase n C14 0, encoded by fig|742823.3.peg.2318.
- ATP + UDP <=> ADP + UTP in the cytosol_0. ATP UDP phosphotransferase, encoded by RefSeq.742823.3.ADMG01000010.CDS.12457.12882.fwd or (fig|742823.3.peg.330).
- UTP + Glucose 1 phosphate <=> PPi + UDP glucose in the cytosol_0. UTP alpha D glucose 1 phosphate uridylyltransferase, encoded by fig|742823.3.peg.519.
- UDP glucose <=> UDP galactose in the cytosol_0. UDP glucose 4 epimerase, encoded by (fig|742823.3.peg.523) or RefSeq.742823.3.ADMG01000016.CDS.99640.100635.fwd.
- UDP galactose + D Galactosyl 1 4 beta D glucosyl R <=> UDP + D Galactosyl 1 3 beta D galactosyl 1 4 beta D glucosyl R in the cytosol_0. UDPgalactose D galactosyl 1 4 beta D glucosyl R beta 1 3 galactosyltransferase, encoded by RefSeq.742823.3.ADMG01000029.CDS.21100.22275.rev or (fig|742823.3.peg.1086).
- ATP + 1 2 Diacyl sn glycerol dihexadec 9 enoyl <=> ADP + 1 2 dihexadec 9 enoyl sn glycerol 3 phosphate in the cytosol_0. diacylglycerol kinase n C16 1, encoded by fig|742823.3.peg.2318.
- Prephenate => Chorismate in the cytosol_0. Chorismate pyruvatemutase, encoded by unknown gene.
- Chorismate => Isochorismate in the cytosol_0. chorismate hydroxymutase, encoded by unknown gene.
- H2O + NAD + L Isoleucine => NADH + NH3 + H + 3MOP in the cytosol_0. L Isoleucine NAD oxidoreductasedeaminating, encoded by unknown gene.
- ATP + PAN => ADP + H + 4 phosphopantothenate in the cytosol_0. ATP pantothenate 4 phosphotransferase, encoded by unknown gene.
- Sulfate + H => 2 O2 + H2S in the cytosol_0. Hydrogen sulfide oxidation, encoded by unknown gene.
- H2O + 2 NAD + UDP glucose <=> 2 NADH + 3 H + UDPglucuronate in the cytosol_0. UDP glucose NAD 6 oxidoreductase, encoded by fig|1235835.3.peg.276.
- ATP + Glucose 1 phosphate <=> PPi + ADPglucose in the cytosol_0. ATP alpha D glucose 1 phosphate adenylyltransferase, encoded by (RefSeq.1235835.3.ASTA01000004.CDS.15622.16836.fwd or (fig|1235835.3.peg.172)) and (fig|1235835.3.peg.173).
- ADPglucose + glycogenn 1 <=> ADP + Glycogen in the cytosol_0. glycogen synthase ADPGlc, encoded by fig|1235835.3.peg.174.
- Phosphate + Glycogen <=> Glucose 1 phosphate + glycogenn 1 in the cytosol_0. 1 4 alpha glucan branching enzyme, encoded by fig|1235835.3.peg.3198.
- Glucose 1 phosphate + TTP <=> PPi + dTDPglucose in the cytosol_0. dTTP alpha D glucose 1 phosphate thymidylyltransferase, encoded by RefSeq.1235835.3.ASTA01000018.CDS.25676.26554.rev or (fig|1235835.3.peg.921).
- dTDPglucose => H2O + dTDP 4 oxo 6 deoxy D glucose in the cytosol_0. dTDPglucose 4 6 hydro lyase, encoded by (fig|1235835.3.peg.916) or (fig|1235835.3.peg.277) or RefSeq.1235835.3.ASTA01000018.CDS.21663.22703.rev.
- UTP + Glucose 1 phosphate <=> PPi + UDP glucose in the cytosol_0. UTP alpha D glucose 1 phosphate uridylyltransferase, encoded by fig|1235835.3.peg.875.
- UDP glucose <=> H2O + UDP 4 oxo 6 deoxy D glucose in the cytosol_0. UDP glucose 4 6 hydro lyase UDP 4 dehydro 6 deoxy D glucose forming, encoded by RefSeq.1235835.3.ASTA01000050.CDS.12326.13402.rev or (fig|1235835.3.peg.1878) or (fig|1235835.3.peg.2134).
- UDP glucose + Gibberellin <=> UDP + Gibberellin 2 O beta D glucoside in the cytosol_0. UDPglucose gibberellin 2 O beta D glucosyltransferase, encoded by RefSeq_._1235835_._3_._ASTA01000004_._CDS_._13574_._15580_._fwd.
- UDP glucose + 1 2 Diisoheptadecanoyl sn glycerol => UDP + Monoglucosyl 1 2 diisoheptadecanoylglycerol in the cytosol_0. isoheptadecanoyl UDP glucosyltransferase monoglucosyl, encoded by unknown gene.
- UDP glucose + Monoglucosyl 1 2 diisoheptadecanoylglycerol => UDP + Diglucosyl 1 2 diisoheptadecanoylglycerol in the cytosol_0. isoheptadecanoyl UDP glucosyltransferase diglucosyl, encoded by unknown gene.
- UDP glucose + 1 2 Dianteisoheptadecanoyl sn glycerol => UDP + Monoglucosyl 1 2 dianteisoheptadecanoylglycerol in the cytosol_0. anteisoheptadecanoyl UDP glucosyltransferase monoglucosyl, encoded by unknown gene.
- UDP glucose + Monoglucosyl 1 2 dianteisoheptadecanoylglycerol => UDP + Diglucosyl 1 2 dianteisoheptadecanoylglycerol in the cytosol_0. anteisoheptadecanoyl UDP glucosyltransferase diglucosyl, encoded by unknown gene.
- UDP glucose + 1 2 Diacyl sn glycerol dioctadecanoyl => UDP + Monoglucosyl 1 2 distearoylglycerol in the cytosol_0. stearoyl UDP glucosyltransferase monoglucosyl, encoded by unknown gene.
- UDP glucose + Monoglucosyl 1 2 distearoylglycerol => UDP + Diglucosyl 1 2 distearoylglycerol in the cytosol_0. stearoyl UDP glucosyltransferase diglucosyl, encoded by unknown gene.
- H2O + Sedoheptulose 1 7 bisphosphate => Phosphate + Sedoheptulose7 phosphate in the cytosol_0. Sedoheptulose 1 7 bisphosphate 1 phosphohydrolase, encoded by fig|1235835.3.peg.1524.
- ATP + Sedoheptulose7 phosphate <=> ADP + H + Sedoheptulose 1 7 bisphosphate in the cytosol_0. ATP Sedoheptulose 7 phosphate 1 phosphotransferase, encoded by (fig|1235835.3.peg.1953) or RefSeq.1235835.3.ASTA01000038.CDS.25242.26315.fwd or (fig|1235835.3.peg.626) or RefSeq.1235835.3.ASTA01000014.CDS.133779.134765.fwd.
- H2O + Nicotinamide ribonucleotide => Phosphate + N Ribosylnicotinamide in the cytosol_0. Nicotinamide ribonucleotide phosphohydrolase, encoded by fig|742823.3.peg.665.
- ATP + N Ribosylnicotinamide <=> ADP + H + Nicotinamide ribonucleotide in the cytosol_0. ATP N ribosylnicotinamide 5 phosphotransferase, encoded by fig|742823.3.peg.1480.
- ATP + Nicotinamide ribonucleotide <=> NAD + PPi in the cytosol_0. ATP nicotinamide nucleotide adenylyltransferase, encoded by fig|742823.3.peg.419.